Flavonoid, isoflavonoid, and polyphenol metabolism in Dorea formicigenerans 4 6 53AFAA
Subsystem of AGORA2 Dorea formicigenerans 4 6 53AFAA, a genome-scale metabolic model of Dorea formicigenerans 4 6 53AFAA, version 2.01. It holds 16 reactions and 11 genes.

reaction | equation | compartment | EC | gene rule | PMID
S-Adenosyl-L-methionine:zymosterol C-methyltransferase | S-Adenosyl-L-methionine + zymosterol ⇌ S-Adenosyl-L-homocysteine + Fecosterol + H+ | cytosol | - | WP_005337714.1 or HMPREF9457_RS04420 | -
S-Adenosyl-L-methionine: Cycloartenol Methyltransferase | S-Adenosyl-L-methionine + Cycloartenol ⇌ 24-Methylenecycloartanol + S-Adenosyl-L-homocysteine + H+ | cytosol | - | HMPREF9457_RS04420 or WP_005337714.1 | -
Deoxylimonate A-ring-lactonohydrolase | Deoxylimonate + H2O ⇌ Deoxylimononic acid D-ring-lactone + H+ | cytosol | - | HMPREF9457_RS13735 or WP_005339424.1 or HMPREF9457_RS09385 | -
Gamma-Coniceine reductase | gamma-Coniceine + NADPH ⇌ Coniine + NADP+ | cytosol | - | NQ560_RS07800 [WP_005336417.1] | -
hydroxycinnamoyl-CoA:anthocyanidin 3,5-diglucoside 5-O-glucoside-6-O-hydroxycinnamoyltransferase | Caffeoyl-CoA + Pelargonidin 3,5-di-beta-D-glucoside ⇌ CoA + H+ + Pelargonidin 3-glucoside 5-caffeoylglucoside | cytosol | - | HMPREF9457_RS00230 | -
hydroxycinnamoyl-CoA:anthocyanidin 3,5-diglucoside 5-O-glucoside-6-O-hydroxycinnamoyltransferase | Caffeoyl-CoA + Delphinidin 3,5-diglucoside ⇌ CoA + Delphinidin 3-glucoside 5-caffoyl-glucoside + H+ | cytosol | - | HMPREF9457_RS00230 | -
hydroxycinnamoyl-CoA:anthocyanidin 3,5-diglucoside 5-O-glucoside-6-O-hydroxycinnamoyltransferase | 4-coumaroyl-CoA(4-) + Pelargonidin 3,5-di-beta-D-glucoside ⇌ Pelargonidin 3-O-beta-D-glucoside 5-O-(6-coumaroyl-beta-D-glucoside) + CoA | cytosol | - | HMPREF9457_RS00230 | -
hydroxycinnamoyl-CoA:anthocyanidin 3,5-diglucoside 5-O-glucoside-6-O-hydroxycinnamoyltransferase | 4-coumaroyl-CoA(4-) + Delphinidin 3,5-diglucoside ⇌ Delphinidin 3-O-beta-D-glucoside 5-O-(6-coumaroyl-beta-D-glucoside) + CoA | cytosol | - | HMPREF9457_RS00230 | -
hydroxycinnamoyl-CoA:anthocyanidin 3,5-diglucoside 5-O-glucoside-6-O-hydroxycinnamoyltransferase | Caffeoyl-CoA + Cyanin ⇌ Cyanidin 3-glucoside 5-caffeoylglucoside + CoA + H+ | cytosol | - | HMPREF9457_RS00230 | -
hydroxycinnamoyl-CoA:anthocyanidin 3,5-diglucoside 5-O-glucoside-6-O-hydroxycinnamoyltransferase | 4-coumaroyl-CoA(4-) + Cyanin ⇌ Cyanidin 3-O-beta-D-glucoside 5-O-(6-coumaroyl-beta-D-glucoside) + CoA | cytosol | - | HMPREF9457_RS00230 | -
4-Methylumbelliferyl-acetate acylhydrolase | 4-Methylumbelliferyl acetate + H2O ⇌ Acetate + H+ + Hymecromone | cytosol | - | WP_005336563.1 | -
(R)-mandelate:NAD+ 2-oxidoreductase | NAD+ + (R)-Mandelate ⇌ Benzoylformate + H+ + NADH | cytosol | - | HMPREF9457_RS00200 or WP_005336202.1 | -
(R)-(+)-Citronellal:NAD+ Oxidoreductase | H2O + NAD+ + (R)-(+)-Citronellal ⇌ Citronellate + 2 H+ + NADH | cytosol | - | HMPREF9457_RS00200 or WP_005336202.1 | -
(S)-(-)-Citronellal:NAD+ Oxidoreductase | H2O + NAD+ + (S)-3,7-Dimethyloct-6-enal ⇌ Citronellate + 2 H+ + NADH | cytosol | - | HMPREF9457_RS00200 or WP_005336202.1 | -
thiomorpholine-3-carboxylate:NADP+ 5,6-oxidoreductase | NADP+ + Thiomorpholine 3-carboxylate ⇌ 3,4-Dehydrothiomorpholine-3-carboxylate + H+ + NADPH | cytosol | - | WP_005338815.1 | -
thiomorpholine-3-carboxylate:NAD+ 5,6-oxidoreductase | NAD+ + Thiomorpholine 3-carboxylate ⇌ 3,4-Dehydrothiomorpholine-3-carboxylate + H+ + NADH | cytosol | - | WP_005338815.1 | -